One subsystem of C_beijerinckii_791 (DriesClose/Validation-PaRMMoSaHN), a genome-scale metabolic model of an organism or community that the file does not name: 14 reactions and 6 genes.

1. UDPglucose 4-epimerase, EC 5.1.3.2
   UDP-glucose <=> UDP-galactose  (cytosol)
   Genes: HFBJIN_22550

2. UDPglucose:alpha-D-galactose-1-phosphate uridylyltransferase, EC 2.7.7.12
   UDP-glucose + D-Galactose 1-phosphate <=> Glucose-1-phosphate + UDP-galactose  (cytosol)
   Genes: HFBJIN_22555

3. alpha-D-Glucose 1-phosphate 1,6-phosphomutase, EC 5.4.2.2, 2.7.5.1
   Glucose-1-phosphate <=> D-glucose-6-phosphate  (cytosol)
   Genes: HFBJIN_05355

4. alpha-D-glucose 1,6-phosphomutase, EC 5.4.2.2, 2.7.5.1
   Glucose-1-phosphate <=> beta-D-Glucose 6-phosphate  (cytosol)
   Genes: HFBJIN_05355

5. UDP-N-acetyl-D-glucosamine 4-epimerase, EC 5.1.3.2
   UDP-N-acetylglucosamine <=> UDP-N-acetyl-D-galactosamine  (cytosol)
   Genes: HFBJIN_22550

6. D-Ribose 1,5-phosphomutase, EC 5.4.2.7, 2.7.5.6
   Ribose 1-phosphate <=> ribose-5-phosphate  (cytosol)
   Genes: HFBJIN_05355 or HFBJIN_16230

7. D-glucose 1-epimerase, EC 5.1.3.3
   D-Glucose <=> beta-D-Glucose  (cytosol)
   Genes: HFBJIN_22755

8. dTDPglucose 4-epimerase, EC 5.1.3.2
   dTDPglucose <=> dTDP-galactose  (cytosol)
   Genes: HFBJIN_22550

9. alpha-D-Hexose 1-phosphate 1,6-phosphomutase, EC 5.4.2.2, 2.7.5.1
   alpha-D-Hexose 1-phosphate <=> alpha-D-Hexose 6-phosphate  (cytosol)
   Genes: HFBJIN_05355

10. aldose-1-epimerase, EC 5.1.3.3
   beta D-Galactose <=> Galactose  (cytosol)
   Genes: HFBJIN_22755

11. ATP:D-galactose 1-phosphotransferase, EC 2.7.1.6
   ATP + Galactose => H+ + ADP + D-Galactose 1-phosphate  (cytosol)
   Genes: HFBJIN_22545

12. D-Ribose 1,5-phosphomutase, EC 5.4.2.7, 2.7.5.6
   Ribose 1-phosphate <=> alpha-D-Ribose 5-phosphate  (cytosol)
   Genes: HFBJIN_05355 or HFBJIN_16230

13. ATP:D-galactose 1-phosphotransferase, EC 2.7.1.6
   ATP + beta D-Galactose => H+ + ADP + D-Galactose 1-phosphate  (cytosol)
   Genes: HFBJIN_22545

14. ATP:D-galactose 1-phosphotransferase, EC 2.7.1.6
   ATP + alpha-D-Galactose => H+ + ADP + D-Galactose 1-phosphate  (cytosol)
   Genes: HFBJIN_22545

Genes: HFBJIN_22550, HFBJIN_22555, HFBJIN_05355, HFBJIN_16230, HFBJIN_22545, HFBJIN_22755

Subsystem: D-galactose degradation I (Leloir pathway)